Nucleotide interconversion in Salmonella enterica subsp enterica serovar Montevideo str IA 2010008286
Subsystem of AGORA2 Salmonella enterica subsp enterica serovar Montevideo str IA 2010008286, a genome-scale metabolic model of Salmonella enterica subsp enterica serovar Montevideo str IA 2010008286, version 2.01. It holds 75 reactions and 44 genes.

- 2,3-cyclic UMP(1-) + H2O -> 3-UMP(2-) + H+ in the cytosol. 2,3-Cyclic UMP 3-nucleotidohydrolase (EC 3.1.4.16), encoded by SEEM8286_RS45250 or SEEM8286_RS24655.
- 2,3-Cyclic CMP + H2O -> 3-cmp + H+ in the cytosol. 2,3-Cyclic CMP 3-nucleotidohydrolase (EC 3.1.4.16), encoded by SEEM8286_RS24655 or SEEM8286_RS45250.
- 2,3-Cyclic AMP + H2O -> 3-AMP(2-) + H+ in the cytosol. 2,3-Cyclic AMP 3-nucleotidohydrolase (EC 3.1.4.16), encoded by SEEM8286_RS24655 or SEEM8286_RS45250.
- 2,3-Cyclic GMP + H2O -> 3-GMP + H+ in the cytosol. 2,3-Cyclic GMP 3-nucleotidohydrolase (EC 3.1.4.16), encoded by SEEM8286_RS24655 or SEEM8286_RS45250.
- AMP + ATP <-> 2 ADP in the cytosol. Adenylate Kinase (EC 2.7.4.3), encoded by 882868.3.2147_17.peg.
- AMP + triphosphate(5-) <-> ADP + Diphosphate in the cytosol. adenylate kinase (Inorganic triphosphate) (EC 2.7.4.3), encoded by SEEM8286_RS33495.
- AMP + GTP <-> ADP + GDP in the cytosol. Adentylate Kinase (GTP) (EC 2.7.4.10, 2.7.4.4), encoded by 882868.3.2147_17.peg.
- ATP -> 3,5-cyclic AMP(1-) + Diphosphate in the cytosol. Adenylate Cyclase (EC 4.6.1.1), encoded by (SEEM8286_RS27760 or SEEM8286_RS37545) or (SEEM8286_RS27760 or SEEM8286_RS37545).
- ADPribose + H2O -> AMP + 2 H+ + alpha-D-Ribose 5-phosphate in the cytosol. ADPribose Diphosphatase (EC 3.6.1.13), encoded by SEEM8286_RS27845.
- AMP + H2O -> Adenine + alpha-D-Ribose 5-phosphate in the cytosol. AMP nucleosidase (EC 3.2.2.4), encoded by SEEM8286_RS44175.
- Adenosine + phosphate <-> Adenine + alpha-D-Ribose 1-phosphate in the cytosol. Purine-Nucleoside Phosphorylase (Adenosine) (EC 2.4.2.1), encoded by SEEM8286_RS25485 or SEEM8286_RS35535.
- phosphate + xanthosine <-> alpha-D-Ribose 1-phosphate + Xanthine in the cytosol. Purine-Nucleoside Phosphorylase (Xanthosine) (EC 2.4.2.-, 2.4.2.1), encoded by SEEM8286_RS25485 or SEEM8286_RS35535.
- P(1),P(4)-bis(5-adenosyl) tetraphosphate(4-) + H2O -> 2 ADP + 2 H+ in the cytosol. Ap4A hydrolase (EC 3.6.1.41), encoded by SEEM8286_RS26030.
- H2O + adenosine 3,5-bismonophosphate(4-) -> AMP + phosphate in the cytosol. 3, 5-Bisphosphate Nucleotidase (EC 3.1.3.7, 3.1.3.97), encoded by SEEM8286_RS24660.
- ATP + Cytidine -> ADP + CMP + H+ in the cytosol. ATPcytidine 5-Phosphotransferase (EC 2.7.1.213, 2.7.1.48), encoded by SEEM8286_RS44715.
- Cytidine + GTP -> CMP + GDP + H+ in the cytosol. cytidine kinase (GTP) (EC 2.7.1.213, 2.7.1.48), encoded by SEEM8286_RS44715.
- ATP + CMP <-> ADP + CDP in the cytosol. Cytidylate Kinase (CMP) (EC 2.7.4.14, 2.7.4.25), encoded by SEEM8286_RS39170.
- AMP + CTP <-> ADP + CDP in the cytosol. adenylate kinase (CTP), encoded by 882868.3.2147_17.peg.
- ATP + CDP <-> ADP + CTP in the cytosol. Nucleoside-Diphosphate Kinase (ATP:CDP) (EC 2.7.4.6), encoded by SEEM8286_RS35005.
- CTP + H2O + H+ -> Ammonium + UTP in the cytosol. dCTP deaminase (EC 3.5.4.13), encoded by SEEM8286_RS44710.
- ATP + Ammonium + UTP -> ADP + CTP + 2 H+ + phosphate in the cytosol. CTP Synthase (NH3) (EC 6.3.4.2), encoded by SEEM8286_RS29010.
- CTP + Reduced thioredoxin -> dCTP + H2O + Oxidized thioredoxin in the cytosol. ribonucleoside-triphosphate reductase (CTP) (EC 1.17.4.2), encoded by SEEM8286_RS24895.
- AMP + dCTP <-> ADP + dCDP in the cytosol. adenylate kinase (dCTP), encoded by 882868.3.2147_17.peg.
- ATP + dCMP <-> ADP + dCDP in the cytosol. Cytidylate Kinase (dCMP) (EC 2.7.4.13, 2.7.4.14, 2.7.4.25), encoded by SEEM8286_RS39170.
- ATP + dCDP <-> ADP + dCTP in the cytosol. Nucleoside-Diphosphate Kinase (ATP:dCDP) (EC 2.7.4.6), encoded by SEEM8286_RS35005.
- dCTP + H2O + H+ -> dUTP + Ammonium in the cytosol. dCTP deaminase (EC 3.5.4.13), encoded by SEEM8286_RS44710.
- AMP + dUTP <-> ADP + dUDP in the cytosol. adenylate kinase (dUTP), encoded by 882868.3.2147_17.peg.
- ATP + dUDP <-> ADP + dUTP in the cytosol. Nucleoside-Diphosphate Kinase (ATP:dUDP) (EC 2.7.4.6), encoded by SEEM8286_RS35005.
- Cytidine + UTP -> CMP + H+ + UDP in the cytosol. UTPcytidine 5-phosphotransferase (EC 2.7.1.48), encoded by SEEM8286_RS44715.
- ATP + UDP <-> ADP + UTP in the cytosol. Nucleoside-Diphosphate Kinase (ATP:UDP) (EC 2.7.4.6), encoded by 882868.3.2456_16.peg.
- Reduced thioredoxin + UTP -> dUTP + H2O + Oxidized thioredoxin in the cytosol. ribonucleoside-triphosphate reductase (UTP) (EC 1.17.4.2), encoded by SEEM8286_RS24895.
- AMP + UTP <-> ADP + UDP in the cytosol. Uridine triphosphate:AMP phosphotransferase (EC 2.7.4.10), encoded by 882868.3.2147_17.peg.
- CDP + Reduced thioredoxin -> dCDP + H2O + Oxidized thioredoxin in the cytosol. Ribonucleoside-Diphosphate Reductase (CDP) (EC 1.17.4.1), encoded by SEEM8286_RS36580 or (SEEM8286_RS29745 and SEEM8286_RS29735 and SEEM8286_RS29740) or SEEM8286_RS36585.
- ATP + dGMP <-> ADP + dGDP in the cytosol. Deoxyguanylate Kinase (dGMP:ATP) (EC 2.7.4.12, 2.7.4.13, 2.7.4.8), encoded by SEEM8286_RS30635.
- AMP + dGTP <-> ADP + dGDP in the cytosol. adenylate kinase (dGTP), encoded by 882868.3.2147_17.peg.
- ATP + dGDP <-> ADP + dGTP in the cytosol. Nucleoside-Diphosphate Kinase (ATP:dGDP) (EC 2.7.4.6), encoded by SEEM8286_RS35005.
- ATP + Deoxyuridine -> ADP + dUMP + H+ in the cytosol. Deoxyuridine Kinase (ATP:Deoxyuridine) (EC 2.7.1.145, 2.7.1.21), encoded by SEEM8286_RS42945.
- dUMP + 5,10-Methylenetetrahydrofolate -> 7,8-Dihydrofolate + dTMP in the cytosol. Thymidylate Synthase (EC 2.1.1.45), encoded by 882868.3.1129_20.peg.
- ATP + dTMP -> ADP + dTDP in the cytosol. DTMP Kinase (EC 2.7.4.12, 2.7.4.13, 2.7.4.9), encoded by SEEM8286_RS40030.
- AMP + dTTP <-> ADP + dTDP in the cytosol. adenylate kinase (dTTP), encoded by 882868.3.2147_17.peg.
- ATP + dTDP <-> ADP + dTTP in the cytosol. Nucleoside-Diphosphate Kinase (ATP:dTDP) (EC 2.7.4.6), encoded by SEEM8286_RS35005.
- Deoxyuridine + phosphate <-> 2-Deoxy-D-ribose 1-phosphate + uracil in the cytosol. Deoxyuridine Phosphorylase (EC 2.4.2.1, 2.4.2.2, 2.4.2.3, 2.4.2.4), encoded by SEEM8286_RS25485.
- Guanosine 3-diphosphate 5-triphosphate + H2O -> H+ + phosphate + Guanosine 3,5-bis(diphosphate) in the cytosol. guanosine-5-triphosphate,3-diphosphate diphosphatase (EC 3.6.1.40), encoded by SEEM8286_RS37415.
- H2O + Guanosine 3,5-bis(diphosphate) -> GDP + Diphosphate in the cytosol. guanosine-3,5-bis(diphosphate) 3-diphosphatase (EC 3.1.7.2), encoded by SEEM8286_RS30625 or SEEM8286_RS28995.
- H2O + Inosine -> Hypoxanthine + D-ribose in the cytosol. Inosine hydrolase (EC 3.2.2.8), encoded by SEEM8286_RS25855.
- ATP + GDP <-> ADP + GTP in the cytosol. Nucleoside-Diphosphate Kinase (ATP:GDP) (EC 2.7.4.6), encoded by SEEM8286_RS35005.
- dAMP(2-) + H2O -> 2-deoxyadenosine + phosphate in the cytosol. 5-Nucleotidase (dAMP) (EC 3.1.3.5, 3.1.3.89), encoded by SEEM8286_RS33525 or SEEM8286_RS25765 or SEEM8286_RS36785.
- 2-deoxyadenosine + H2O + H+ -> Deoxyinosine + Ammonium in the cytosol. Deoxyadenosine Deaminase (EC 3.5.4.4), encoded by SEEM8286_RS41370.
- AMP + H2O -> Adenosine + phosphate in the cytosol. 5-Nucleotidase (AMP) (EC 3.1.3.5), encoded by SEEM8286_RS33525 or SEEM8286_RS25765 or SEEM8286_RS36785.
- dGMP + H2O -> Deoxyguanosine + phosphate in the cytosol. 5-Nucleotidase (dGMP) (EC 3.1.3.5, 3.1.3.89), encoded by SEEM8286_RS33525 or SEEM8286_RS25765 or SEEM8286_RS36785.
- ADP + Reduced thioredoxin -> dADP + H2O + Oxidized thioredoxin in the cytosol. Ribonucleoside-Diphosphate Reductase (ADP) (EC 1.17.4.1), encoded by SEEM8286_RS36580 or (SEEM8286_RS29745 and SEEM8286_RS29735 and SEEM8286_RS29740) or SEEM8286_RS36585.
- AMP + dATP <-> ADP + dADP in the cytosol. adenylate kinase (dATP), encoded by 882868.3.2147_17.peg.
- dATP + GMP <-> dADP + GDP in the cytosol. guanylate kinase (GMPdATP) (EC 2.7.4.8), encoded by SEEM8286_RS30635.
- ATP + dADP <-> ADP + dATP in the cytosol. Nucleoside-Diphosphate Kinase (ATP:dADP) (EC 2.7.4.6), encoded by SEEM8286_RS35005.
- ATP + dAMP(2-) <-> ADP + dADP in the cytosol. ATP:AMP Phosphotransferase Ec:2.7.4.11, encoded by SEEM8286_RS33495.
- GDP + Reduced thioredoxin -> dGDP + H2O + Oxidized thioredoxin in the cytosol. Ribonucleoside-Diphosphate Reductase (GDP) (EC 1.17.4.1), encoded by SEEM8286_RS36580 or (SEEM8286_RS29735 and SEEM8286_RS29745 and SEEM8286_RS29740) or SEEM8286_RS36585.
- Reduced thioredoxin + UDP -> dUDP + H2O + Oxidized thioredoxin in the cytosol. Ribonucleoside-Diphosphate Reductase (UDP) (EC 1.17.4.1), encoded by SEEM8286_RS36580 or (SEEM8286_RS29735 and SEEM8286_RS29745 and SEEM8286_RS29740) or SEEM8286_RS36585.
- ATP + Reduced thioredoxin -> dATP + H2O + Oxidized thioredoxin in the cytosol. ribonucleoside-triphosphate reductase (ATP) (EC 1.17.4.2), encoded by SEEM8286_RS24895.
- GTP + Reduced thioredoxin -> dGTP + H2O + Oxidized thioredoxin in the cytosol. ribonucleoside-triphosphate reductase (GTP) (EC 1.17.4.2), encoded by SEEM8286_RS24895.
- ATP + H+ + sulfate -> 5-adenylyl sulfate(2-) + Diphosphate in the cytosol. Sulfate Adenylyltransferase (EC 2.7.7.4), encoded by 882868.3.1208_10.peg or 882868.3.1209_9.peg.
- 5-adenylyl sulfate(2-) + ATP -> ADP + H+ + Phosphoadenosine phosphosulfate in the cytosol. Adenylyl-Sulfate Kinase (EC 2.7.1.25), encoded by 882868.3.1210.peg.
- ATP + Thymidine -> ADP + dTMP + H+ in the cytosol. Thymidine Kinase (ATP:Thymidine) (EC 2.7.1.145, 2.7.1.21), encoded by SEEM8286_RS42945.
- ATP + UMP <-> ADP + UDP in the cytosol. UMP Kinase (EC 2.7.4.14, 2.7.4.22, 2.7.4.4), no gene assigned.
- L-aspartate + GTP + IMP -> N6-(1,2-Dicarboxyethyl)-AMP + GDP + 2 H+ + phosphate in the cytosol. Adenylosuccinate Synthase (EC 6.3.4.4), encoded by 882868.3.208.peg.
- Cytidine + ITP(3-) -> CMP + H+ + IDP(3-) in the cytosol. ITPcytidine 5-phosphotransferase (EC 2.7.4.14), encoded by SEEM8286_RS39170.
- ATP + IDP(3-) <-> ADP + ITP(3-) in the cytosol. Nucleoside-Diphosphate Kinase (ATP:IDP) (EC 2.7.4.6), encoded by SEEM8286_RS35005.
- ATP + GMP <-> ADP + GDP in the cytosol. Guanylate Kinase (GMP:ATP) (EC 2.7.4.8), encoded by SEEM8286_RS30635.
- GMP + 2 H+ + NADPH -> IMP + NADP+ + Ammonium in the cytosol. GMP Reductase (EC 1.7.1.7), encoded by 882868.3.610.peg.
- H2O + IMP + NAD+ -> H+ + NADH + Xanthosine 5-phosphate in the cytosol. IMP Dehydrogenase (EC 1.1.1.205), encoded by 882868.3.2476_19.peg.
- ATP + L-glutamine + H2O + Xanthosine 5-phosphate -> AMP + L-glutamate + GMP + 2 H+ + Diphosphate in the cytosol. GMP Synthase (EC 6.3.5.2), encoded by 882868.3.2475_17.peg.
- GMP + H2O -> Guanosine + phosphate in the cytosol. 5-Nucleotidase (GMP) (EC 3.1.3.5), encoded by SEEM8286_RS33525 or SEEM8286_RS36785 or SEEM8286_RS25765.
- Guanosine + H2O -> Guanine + D-ribose in the cytosol. Guanosine ribohydrolase (EC 3.2.2.1), encoded by SEEM8286_RS25855.
- ATP + Guanosine -> ADP + GMP + H+ in the cytosol. guanosine kinase (EC 2.7.1.73), encoded by SEEM8286_RS33510.
- H2O + Xanthosine 5-phosphate -> phosphate + xanthosine in the cytosol. 5-Nucleotidase (XMP) (EC 3.1.3.5), encoded by SEEM8286_RS25765 or SEEM8286_RS36785 or SEEM8286_RS33525.
- H2O + xanthosine -> D-ribose + Xanthine in the cytosol. Xanthosine hydrolase (EC 3.2.2.8), encoded by SEEM8286_RS25855.